Transport, solvent extrusion in Pseudomonas putida KT2440
Subsystem of m9-EX_T4hcinnm_e:4.04Context_Model (extrevaro/e-merlin), a genome-scale metabolic model of Pseudomonas putida KT2440. It holds 19 reactions and 16 genes.
The model file names no subsystems; reactions are grouped by the subsystem or pathway that their identifiers have in BiGG, VMH, KEGG or MetaCyc, so a group may be only a fragment of its pathway.

1. Ampicilin  transport out via proton antiport TtgABC system  cytoplasmexternal
   Ampicillin [cytosol] + H+ [periplasm] -> Ampicillin [extracellular space] + H+ [cytosol]
   Genes: (PP_0958 and PP_0959 and PP_0960) or (PP_1384 and PP_1385 and PP_1386)

2. Ampicilin  transport out via proton antiport TtgABC system  periplasmexternal
   Ampicillin [periplasm] + H+ [periplasm] -> Ampicillin [extracellular space] + H+ [cytosol]
   Genes: (PP_0958 and PP_0959 and PP_0960) or (PP_1384 and PP_1385 and PP_1386)

3. Formaldehyde extrusion pump
   Formaldehyde [cytosol] + H+ [periplasm] -> Formaldehyde [extracellular space] + H+ [cytosol]
   Genes: PP_3425 and PP_3426 and PP_3427

4. Formaldehyde extrusion  pp
   Formaldehyde [cytosol] + H+ [periplasm] -> Formaldehyde [periplasm] + H+ [cytosol]
   Genes: PP_2647 or PP_3658

5. Indole 3 acetic acid export  periplasm
   H+ [periplasm] + Indole 3 acetate C10H8NO2 [cytosol] -> H+ [cytosol] + Indole 3 acetate C10H8NO2 [periplasm]
   Genes: PP_0926 or PP_3561

6. Indole transport out via proton antiport  cytosolexternal
   H+ [periplasm] + Indole [cytosol] -> H+ [cytosol] + Indole [extracellular space]
   Genes: (PP_0958 and PP_0959 and PP_0960) or (PP_1384 and PP_1385 and PP_1386)

7. Indole transport out via proton antiport  periplasmexternal
   H+ [periplasm] + Indole [periplasm] -> H+ [cytosol] + Indole [extracellular space]
   Genes: (PP_0958 and PP_0959 and PP_0960) or (PP_1384 and PP_1385 and PP_1386)

8. M xylene  transport out via proton antiport  cytosolexternal
   H+ [periplasm] + M-Xylene [cytosol] -> H+ [cytosol] + M-Xylene [extracellular space]
   Genes: (PP_0958 and PP_0959 and PP_0960) or (PP_1384 and PP_1385 and PP_1386)

9. M xylene transport out via proton antiport  periplasmexternal
   H+ [periplasm] + M-Xylene [periplasm] -> H+ [cytosol] + M-Xylene [extracellular space]
   Genes: (PP_0958 and PP_0959 and PP_0960) or (PP_1384 and PP_1385 and PP_1386)

10. O xylene transport out via proton antiport  cytosolexternal
   H+ [periplasm] + O methyltoluene [cytosol] -> H+ [cytosol] + O methyltoluene [extracellular space]
   Genes: (PP_0958 and PP_0959 and PP_0960) or (PP_1384 and PP_1385 and PP_1386)

11. O xylene transport out via proton antiport  periplasmexternal
   H+ [periplasm] + O methyltoluene [periplasm] -> H+ [cytosol] + O methyltoluene [extracellular space]
   Genes: (PP_0958 and PP_0959 and PP_0960) or (PP_1384 and PP_1385 and PP_1386)

12. Phenylethanol extrusiont via ABC system
   ATP C10H12N5O13P3 [cytosol] + H2O [cytosol] + Phenylethyl alcohol [cytosol] -> ADP C10H12N5O10P2 [cytosol] + H+ [cytosol] + Phenylethyl alcohol [extracellular space] + Phosphate [cytosol]
   Genes: PP_2667 and PP_2668 and PP_2669

13. P xylene  transport out via proton antiport  cytosolexternal
   H+ [periplasm] + P-methyltoluene [cytosol] -> H+ [cytosol] + P-methyltoluene [extracellular space]
   Genes: (PP_0958 and PP_0959 and PP_0960) or (PP_1384 and PP_1385 and PP_1386)

14. P xylene transport out via proton antiport  periplasmexternal
   H+ [periplasm] + P-methyltoluene [periplasm] -> H+ [cytosol] + P-methyltoluene [extracellular space]
   Genes: (PP_0958 and PP_0959 and PP_0960) or (PP_1384 and PP_1385 and PP_1386)

15. Toluene  transport out via proton antiport  cytosolexternal
   H+ [periplasm] + Toluene [cytosol] -> H+ [cytosol] + Toluene [extracellular space]
   Genes: (PP_0958 and PP_0959 and PP_0960) or (PP_1384 and PP_1385 and PP_1386)

16. Toluene transport out via proton antiport  periplasmexternal
   H+ [periplasm] + Toluene [periplasm] -> H+ [cytosol] + Toluene [extracellular space]
   Genes: (PP_0958 and PP_0959 and PP_0960) or (PP_1384 and PP_1385 and PP_1386)

17. Tetracycline transport via TtgABC  system
   H+ [periplasm] + Tetracycline [cytosol] -> H+ [cytosol] + Tetracycline [extracellular space]
   Genes: (PP_0958 and PP_0959 and PP_0960) or (PP_1384 and PP_1385 and PP_1386)

18. Chloramphenicol extrusion
   Chloramphenicol [cytosol] + H+ [periplasm] -> Chloramphenicol [extracellular space] + H+ [cytosol]
   Genes: (PP_0958 and PP_0959 and PP_0960) or (PP_1384 and PP_1385 and PP_1386)

19. Chloramphenicol extrusion via ABC system
   ATP C10H12N5O13P3 [cytosol] + Chloramphenicol [cytosol] + H2O [cytosol] -> ADP C10H12N5O10P2 [cytosol] + Chloramphenicol [extracellular space] + H+ [cytosol] + Phosphate [cytosol]
   Genes: PP_2667 and PP_2668 and PP_2669

Genes: PP_0958, PP_0959, PP_0960, PP_1384, PP_1385, PP_1386, PP_3425, PP_3426, PP_3427, PP_2647, PP_3658, PP_0926, PP_3561, PP_2667, PP_2668, PP_2669